Pathway: Taurine and hypotaurine metabolism - Rhizobium sp. AB2/73
KEGG pathway rhib00430
Organism: Rhizobium sp. AB2/73 (Prokaryotes > Bacteria > Alphaproteobacteria > Rhizobium)
The steps and any description are KEGG's general ones. This genome's genes are matched to them by orthology.
Class: Metabolism > Metabolism of other amino acids

Reactions
  Acetyl phosphate <=> Acetate. ATP + Acetate <=> ADP + Acetyl phosphate (R00315, EC 2.7.2.1). Catalysed by acetate kinase: I8E17_28680.
  L-Glutamate => 2-Oxoglutarate. L-Glutamate + NAD+ + H2O <=> 2-Oxoglutarate + Ammonia + NADH + H+ (R00243, EC 1.4.1.2). Catalysed by glutamate dehydrogenase: I8E17_16855.
  Taurine => 5-L-Glutamyl-taurine. (5-L-Glutamyl)-peptide + Taurine <=> Peptide + 5-L-Glutamyl-taurine (R01687, EC 2.3.2.2). Catalysed by gamma-glutamyltranspeptidase / glutathione hydrolase: ggt (I8E17_12320), I8E17_21560.
  L-Alanine <=> Pyruvate. L-Alanine + NAD+ + H2O <=> Pyruvate + Ammonia + NADH + H+ (R00396, EC 1.4.1.1). Catalysed by alanine dehydrogenase: ald (I8E17_05980).
